SRR9219822.asm1 (Gibbons-Lab/2021_microbiome_course_data): Metabolite Repair
Organism: an organism or community that the file does not name
8 reactions and 2 genes.
The model file names no subsystems; reactions are grouped by the subsystem or pathway that their identifiers have in BiGG, VMH, KEGG or MetaCyc, so a group may be only a fragment of its pathway.

1. NADH hydratase (NADHHR)
   H2O + NADH => (R)-NADHX  (cytosol)
   Genes: k141_163_87 (can also be spontaneous)

2. NADHX epimerase (NADHXE)
   Adenosine 5'-(3-{5-[(2S)-5-carbamoyl-2-hydroxy-3,4-dihydropyridin-1-yl]-5-deoxy-?-D-ribofuranosyl} dihydrogen diphosphate) <=> (R)-NADHX  (cytosol)
   Genes: k141_38_37

3. NADH hydratase (NADHHS)
   H2O + NADH => Adenosine 5'-(3-{5-[(2S)-5-carbamoyl-2-hydroxy-3,4-dihydropyridin-1-yl]-5-deoxy-?-D-ribofuranosyl} dihydrogen diphosphate)  (cytosol)
   Genes: k141_163_87 (can also be spontaneous)

4. NADHX dehydratase (NADHXD)
   ADP + Adenosine 5'-(3-{5-[(2S)-5-carbamoyl-2-hydroxy-3,4-dihydropyridin-1-yl]-5-deoxy-?-D-ribofuranosyl} dihydrogen diphosphate) => AMP + H+ + NADH + Phosphate  (cytosol)
   Genes: k141_38_37

5. NADPH hydratase (NADPHHR)
   H2O + NADPH => (R)-NADPHX  (cytosol)
   Genes: k141_163_87 (can also be spontaneous)

6. NADPHX epimerase (NADPHXE)
   (R)-NADPHX <=> (S)-NADPHX  (cytosol)
   Genes: k141_38_37

7. NADPHX dehydratase (NADPHXD)
   ADP + (S)-NADPHX => AMP + H+ + NADPH + Phosphate  (cytosol)
   Genes: k141_38_37

8. NADPH hydratase (NADPHHS)
   H2O + NADPH => (S)-NADPHX  (cytosol)
   Genes: k141_163_87 (can also be spontaneous)